# Metabolic pathways - Aquincola tertiaricarbonis (part 3 of 9)
KEGG pathway ater01100
Organism: Aquincola tertiaricarbonis (Prokaryotes > Bacteria > Betaproteobacteria > Aquincola)
The steps and any description are KEGG's general ones. This genome's genes are matched to them by orthology.

## Spirilloxanthin biosynthesis, bacteria, lycopene => spirilloxanthin (module M01039, complete in this genome)
(3) 3,4-Dehydrorhodopin <=> Anhydrorhodovibrin. 3,4-Dehydrorhodopin + S-Adenosyl-L-methionine <=> Anhydrorhodovibrin + S-Adenosyl-L-homocysteine (R07521, EC 2.1.1.210). Catalysed by demethylspheroidene O-methyltransferase: MW290_02530.
(4) Anhydrorhodovibrin <=> Rhodovibrin. Anhydrorhodovibrin + H2O <=> Rhodovibrin (R07522, EC 4.2.1.131). Catalysed by carotenoid 1,2-hydratase: MW290_02545.
(5) Rhodovibrin <=> Hydroxyspirilloxanthin (R07523, EC 1.3.99.27). Catalysed by 1-hydroxycarotenoid 3,4-desaturase: crtI.
(6) Hydroxyspirilloxanthin <=> Spirilloxanthin. Hydroxyspirilloxanthin + S-Adenosyl-L-methionine <=> Spirilloxanthin + S-Adenosyl-L-homocysteine (R07524, EC 2.1.1.210). Catalysed by demethylspheroidene O-methyltransferase: MW290_02530.

## Ornithine biosynthesis, glutamate => ornithine (module M00028, complete in this genome)
(1) L-Glutamate <=> N-Acetyl-L-glutamate. Acetyl-CoA + L-Glutamate <=> CoA + N-Acetyl-L-glutamate (R00259, EC 2.3.1.1). Catalysed by glutamate N-acetyltransferase / amino-acid N-acetyltransferase: argJ (MW290_28635); amino-acid N-acetyltransferase: argA (MW290_23985).
(2) N-Acetyl-L-glutamate <=> N-Acetyl-L-glutamate 5-phosphate. ATP + N-Acetyl-L-glutamate <=> ADP + N-Acetyl-L-glutamate 5-phosphate (R02649, EC 2.7.2.8). Catalysed by acetylglutamate kinase: argB (MW290_28800).
(3) N-Acetyl-L-glutamate 5-phosphate <=> N-Acetyl-L-glutamate 5-semialdehyde. N-Acetyl-L-glutamate 5-semialdehyde + Orthophosphate + NADP+ <=> N-Acetyl-L-glutamate 5-phosphate + NADPH + H+ (R03443, EC 1.2.1.38). Catalysed by N-acetyl-gamma-glutamyl-phosphate reductase: argC (MW290_31940).
(4) N-Acetyl-L-glutamate 5-semialdehyde <=> N-Acetylornithine. N-Acetylornithine + 2-Oxoglutarate <=> N-Acetyl-L-glutamate 5-semialdehyde + L-Glutamate (R02283, EC 2.6.1.11). Catalysed by acetylornithine/N-succinyldiaminopimelate aminotransferase: MW290_07440, MW290_20710.
(5) N-Acetylornithine <=> L-Ornithine. N-Acetylornithine + L-Glutamate <=> L-Ornithine + N-Acetyl-L-glutamate (R02282, EC 2.3.1.35). Catalysed by glutamate N-acetyltransferase / amino-acid N-acetyltransferase: argJ.

## Guanine ribonucleotide biosynthesis, IMP => GDP,GTP (module M00050, complete in this genome)
(1) IMP <=> Xanthosine 5'-phosphate. IMP + NAD+ + H2O <=> Xanthosine 5'-phosphate + NADH + H+ (R01130, EC 1.1.1.205). Catalysed by IMP dehydrogenase: guaB (MW290_23635).
(2) Xanthosine 5'-phosphate <=> GMP. ATP + Xanthosine 5'-phosphate + Ammonia <=> AMP + Diphosphate + GMP (R01230, EC 6.3.5.2). Catalysed by GMP synthase (glutamine-hydrolysing): guaA (MW290_23625). Alternatively: ATP + Xanthosine 5'-phosphate + L-Glutamine + H2O <=> AMP + Diphosphate + GMP + L-Glutamate (R01231, EC 6.3.5.2). Catalysed by GMP synthase (glutamine-hydrolysing): guaA.
(3) GMP <=> GDP. ATP + GMP <=> ADP + GDP (R00332, EC 2.7.4.8). Catalysed by guanylate kinase: gmk (MW290_26740).
(4) GDP <=> GTP. ATP + GDP <=> ADP + GTP (R00330, EC 2.7.4.6). Catalysed by nucleoside-diphosphate kinase: ndk.

## Pyrimidine ribonucleotide biosynthesis, UMP => UDP/UTP,CDP/CTP (module M00052, complete in this genome)
(1) UMP <=> UDP. ATP + UMP <=> ADP + UDP (R00158, EC 2.7.4.22). Catalysed by uridylate kinase: pyrH (MW290_24195).
(2) UDP <=> UTP. ATP + UDP <=> ADP + UTP (R00156, EC 2.7.4.6). Catalysed by nucleoside-diphosphate kinase: ndk.
(3) UTP <=> CTP. ATP + UTP + Ammonia <=> ADP + Orthophosphate + CTP (R00571, EC 6.3.4.2). Catalysed by CTP synthase: MW290_22435. Alternatively: ATP + UTP + L-Glutamine + H2O <=> ADP + Orthophosphate + CTP + L-Glutamate (R00573, EC 6.3.4.2). Catalysed by CTP synthase: MW290_22435.
(4) CTP <=> CDP. ATP + CDP <=> ADP + CTP (R00570, EC 2.7.4.6). Catalysed by nucleoside-diphosphate kinase: ndk.

## Tyrosine degradation, tyrosine => homogentisate (module M00044, complete in this genome)
(1) L-Tyrosine <=> 3-(4-Hydroxyphenyl)pyruvate. L-Tyrosine + 2-Oxoglutarate <=> 3-(4-Hydroxyphenyl)pyruvate + L-Glutamate (R00734, EC 2.6.1.57, 2.6.1.9). Catalysed by histidinol-phosphate aminotransferase: MW290_12455, hisC, MW290_21740; aromatic-amino-acid transaminase: MW290_14870, MW290_22770.
(2) 3-(4-Hydroxyphenyl)pyruvate <=> Homogentisate. 3-(4-Hydroxyphenyl)pyruvate + Oxygen <=> Homogentisate + CO2 (R02521, EC 1.13.11.27). Catalysed by 4-hydroxyphenylpyruvate dioxygenase: MW290_11210, hppD (MW290_16020).
(3) Homogentisate <=> 4-Maleylacetoacetate. Homogentisate + Oxygen <=> 4-Maleylacetoacetate (R02519, EC 1.13.11.5). Catalysed by homogentisate 1,2-dioxygenase: hmgA (MW290_20420).
(4) 4-Maleylacetoacetate <=> 4-Fumarylacetoacetate (R03181, EC 5.2.1.2). Catalysed by maleylacetoacetate isomerase: MW290_03415, maiA (MW290_19575).
(5) 4-Fumarylacetoacetate <=> Acetoacetate + Fumarate. Acetoacetate + Fumarate <=> 4-Fumarylacetoacetate + H2O (R01364, EC 3.7.1.2). Catalysed by fumarylacetoacetase: fahA (MW290_07840), fahA (MW290_20425); fumarylacetoacetate (FAA) hydrolase: MW290_31235.

## Histidine degradation, histidine => N-formiminoglutamate => glutamate (module M00045, complete in this genome)
(1) L-Histidine <=> Urocanate. L-Histidine <=> Urocanate + Ammonia (R01168, EC 4.3.1.3). Catalysed by histidine ammonia-lyase: hutH (MW290_05870).
(2) Urocanate <=> 4-Imidazolone-5-propanoate. 4-Imidazolone-5-propanoate <=> Urocanate + H2O (R02914, EC 4.2.1.49). Catalysed by urocanate hydratase: MW290_00510.
(3) 4-Imidazolone-5-propanoate <=> N-Formimino-L-glutamate. 4-Imidazolone-5-propanoate + H2O <=> N-Formimino-L-glutamate (R02288, EC 3.5.2.7). Catalysed by imidazolonepropionase: hutI (MW290_00505).
(4) N-Formimino-L-glutamate <=> N-Formyl-L-glutamate. N-Formimino-L-glutamate + H2O <=> N-Formyl-L-glutamate + Ammonia (R02286, EC 3.5.3.13). Catalysed by formimidoylglutamate deiminase: MW290_05890.
(5) N-Formyl-L-glutamate <=> L-Glutamate. N-Formyl-L-glutamate + H2O <=> Formate + L-Glutamate (R00525, EC 3.5.1.68). Catalysed by N-formylglutamate deformylase: hutG (MW290_05885).

## Coenzyme A biosynthesis, pantothenate => CoA (module M00120, complete in this genome)
(1) Pantothenate <=> D-4'-Phosphopantothenate. ATP + Pantothenate <=> ADP + D-4'-Phosphopantothenate (R03018, EC 2.7.1.33). Catalysed by type III pantothenate kinase: MW290_29250.
(2) D-4'-Phosphopantothenate <=> (R)-4'-Phosphopantothenoyl-L-cysteine. CTP + D-4'-Phosphopantothenate + L-Cysteine <=> CMP + Diphosphate + (R)-4'-Phosphopantothenoyl-L-cysteine (R04231, EC 6.3.2.5). Catalysed by phosphopantothenoylcysteine decarboxylase / phosphopantothenate---cysteine ligase: coaBC (MW290_19085).
(3) (R)-4'-Phosphopantothenoyl-L-cysteine <=> Pantetheine 4'-phosphate. (R)-4'-Phosphopantothenoyl-L-cysteine <=> Pantetheine 4'-phosphate + CO2 (R03269, EC 4.1.1.36). Catalysed by phosphopantothenoylcysteine decarboxylase / phosphopantothenate---cysteine ligase: coaBC.
(4) Pantetheine 4'-phosphate <=> Dephospho-CoA. ATP + Pantetheine 4'-phosphate <=> Diphosphate + Dephospho-CoA (R03035, EC 2.7.7.3). Catalysed by pantetheine-phosphate adenylyltransferase: coaD (MW290_16395).
(5) Dephospho-CoA <=> CoA. ATP + Dephospho-CoA <=> ADP + CoA (R00130, EC 2.7.1.24). Catalysed by dephospho-CoA kinase: coaE (MW290_28290).

## Biotin biosynthesis, pimeloyl-ACP/CoA => biotin (module M00123, complete in this genome)
(1) Pimeloyl-[acyl-carrier protein] <=> 8-Amino-7-oxononanoate. Pimeloyl-[acyl-carrier protein] + L-Alanine <=> 8-Amino-7-oxononanoate + Acyl-carrier protein + CO2 (R10124, EC 2.3.1.47). Catalysed by 8-amino-7-oxononanoate synthase: MW290_19475.
(2) New starting compound: Pimeloyl-CoA <=> 8-Amino-7-oxononanoate. Pimeloyl-CoA + L-Alanine <=> 8-Amino-7-oxononanoate + CoA + CO2 (R03210, EC 2.3.1.47). Catalysed by 8-amino-7-oxononanoate synthase: MW290_19475.
(3) 8-Amino-7-oxononanoate <=> 7,8-Diaminononanoate. S-Adenosyl-L-methionine + 8-Amino-7-oxononanoate <=> S-Adenosyl-4-methylthio-2-oxobutanoate + 7,8-Diaminononanoate (R03231, EC 2.6.1.62). Catalysed by adenosylmethionine---8-amino-7-oxononanoate aminotransferase: bioA (MW290_19485).
(4) 7,8-Diaminononanoate <=> Dethiobiotin. ATP + 7,8-Diaminononanoate + CO2 <=> ADP + Orthophosphate + Dethiobiotin (R03182, EC 6.3.3.3). Catalysed by dethiobiotin synthetase: bioD (MW290_19480).
(5) Dethiobiotin <=> Biotin. Dethiobiotin + Sulfur donor + 2 S-Adenosyl-L-methionine + 2 e- + 2 H+ <=> Biotin + 2 L-Methionine + 2 5'-Deoxyadenosine (R01078, EC 2.8.1.6). Catalysed by biotin synthase: bioB (MW290_23220).

## Galactonate degradation, De Ley-Doudoroff pathway, galactonate => glycerate-3P (module M00552, complete in this genome)
(1) D-Galactonate <=> 2-Dehydro-3-deoxy-D-galactonate. D-Galactonate <=> 2-Dehydro-3-deoxy-D-galactonate + H2O (R03033, EC 4.2.1.6). Catalysed by galactonate dehydratase: dgoD (MW290_14220).
(2) 2-Dehydro-3-deoxy-D-galactonate <=> 2-Dehydro-3-deoxy-6-phospho-D-galactonate. ATP + 2-Dehydro-3-deoxy-D-galactonate <=> ADP + 2-Dehydro-3-deoxy-6-phospho-D-galactonate (R03387, EC 2.7.1.58). Catalysed by 2-dehydro-3-deoxygalactonokinase: MW290_11130.
(3) 2-Dehydro-3-deoxy-6-phospho-D-galactonate <=> D-Glyceraldehyde 3-phosphate. 2-Dehydro-3-deoxy-6-phospho-D-galactonate <=> Pyruvate + D-Glyceraldehyde 3-phosphate (R01064, EC 4.1.2.21). Catalysed by 2-dehydro-3-deoxyphosphogalactonate aldolase: MW290_11135.
(4) D-Glyceraldehyde 3-phosphate <=> 3-Phospho-D-glyceroyl phosphate. Reaction R01061 (gap), as in step 3 of module M00165.
(5) 3-Phospho-D-glyceroyl phosphate <=> 3-Phospho-D-glycerate. Reaction R01512 (MW290_30325), as in step 2 of module M00165.

## Molybdenum cofactor biosynthesis, GTP => molybdenum cofactor (module M00880, complete in this genome)
(1) GTP <=> (8S)-3',8-Cyclo-7,8-dihydroguanosine 5'-triphosphate. GTP + S-Adenosyl-L-methionine + Reduced acceptor <=> (8S)-3',8-Cyclo-7,8-dihydroguanosine 5'-triphosphate + 5'-Deoxyadenosine + L-Methionine + Acceptor (R09394, EC 4.1.99.22). Catalysed by GTP 3',8-cyclase: moaA (MW290_24975).
(2) (8S)-3',8-Cyclo-7,8-dihydroguanosine 5'-triphosphate <=> Precursor Z. (8S)-3',8-Cyclo-7,8-dihydroguanosine 5'-triphosphate + H2O <=> Precursor Z + Diphosphate (R11372, EC 4.6.1.17). Catalysed by cyclic pyranopterin monophosphate synthase: moaC (MW290_15235).
(3) Precursor Z <=> Molybdopterin. Precursor Z + 2 Thiocarboxy-[sulfur-carrier protein] <=> Molybdopterin + 2 Sulfur-carrier protein (R09395, EC 2.8.1.12). Catalysed by molybdopterin synthase catalytic subunit: MW290_24895.
(4) Molybdopterin <=> Adenylated molybdopterin. ATP + Molybdopterin <=> Diphosphate + Adenylated molybdopterin (R09726, EC 2.7.7.75). Catalysed by molybdopterin adenylyltransferase: mog (MW290_22480).
(5) Adenylated molybdopterin <=> Molybdoenzyme molybdenum cofactor. Adenylated molybdopterin + Molybdate <=> Molybdoenzyme molybdenum cofactor + AMP + H2O (R09735, EC 2.10.1.1). Catalysed by molybdopterin molybdotransferase: MW290_24910.

## Adenine ribonucleotide biosynthesis, IMP => ADP,ATP (module M00049, complete in this genome)
(1) IMP <=> N6-(1,2-Dicarboxyethyl)-AMP. GTP + IMP + L-Aspartate <=> GDP + Orthophosphate + N6-(1,2-Dicarboxyethyl)-AMP (R01135, EC 6.3.4.4). Catalysed by adenylosuccinate synthase: MW290_24235.
(2) N6-(1,2-Dicarboxyethyl)-AMP <=> AMP. N6-(1,2-Dicarboxyethyl)-AMP <=> Fumarate + AMP (R01083, EC 4.3.2.2). Catalysed by adenylosuccinate lyase: purB.
(3) AMP <=> ADP. ATP + AMP <=> 2 ADP (R00127, EC 2.7.4.3). Catalysed by adenylate kinase: adk (MW290_23110).
(4) ADP <=> ATP. ATP + NDP <=> ADP + Nucleoside triphosphate (R00331, EC 2.7.4.6). Catalysed by nucleoside-diphosphate kinase: ndk.

## CMP-KDO biosynthesis, ribulose-5P => CMP-KDO (module M00063, complete in this genome)
(1) D-Ribulose 5-phosphate <=> D-Arabinose 5-phosphate. D-Arabinose 5-phosphate <=> D-Ribulose 5-phosphate (R01530, EC 5.3.1.13). Catalysed by arabinose-5-phosphate isomerase: MW290_32105.
(2) D-Arabinose 5-phosphate <=> 3-Deoxy-D-manno-octulosonate 8-phosphate. 3-Deoxy-D-manno-octulosonate 8-phosphate + Orthophosphate <=> Phosphoenolpyruvate + D-Arabinose 5-phosphate + H2O (R03254, EC 2.5.1.55). Catalysed by 2-dehydro-3-deoxyphosphooctonate aldolase (KDO 8-P synthase): kdsA (MW290_22430).
(3) 3-Deoxy-D-manno-octulosonate 8-phosphate <=> 3-Deoxy-D-manno-octulosonate. 3-Deoxy-D-manno-octulosonate 8-phosphate + H2O <=> 3-Deoxy-D-manno-octulosonate + Orthophosphate (R03350, EC 3.1.3.45). Catalysed by 3-deoxy-D-manno-octulosonate 8-phosphate phosphatase (KDO 8-P phosphatase): MW290_32100.
(4) 3-Deoxy-D-manno-octulosonate <=> CMP-3-deoxy-D-manno-octulosonate. CTP + 3-Deoxy-D-manno-octulosonate <=> Diphosphate + CMP-3-deoxy-D-manno-octulosonate (R03351, EC 2.7.7.38). Catalysed by 3-deoxy-manno-octulosonate cytidylyltransferase (CMP-KDO synthetase): kdsB (MW290_23115).

## Glycine cleavage system (module M00621, complete in this genome)
(1) Glycine + Lipoylprotein <=> [Protein]-S8-aminomethyldihydrolipoyllysine + CO2 (R03425, EC 1.4.4.2). Catalysed by glycine cleavage system P protein (glycine dehydrogenase): gcvP (MW290_02140).
(2) [Protein]-S8-aminomethyldihydrolipoyllysine + Tetrahydrofolate <=> Dihydrolipoylprotein + 5,10-Methylenetetrahydrofolate + Ammonia (R04125, EC 2.1.2.10). Catalysed by glycine cleavage system T protein (aminomethyltransferase): gcvT (MW290_02130).
(3) Dihydrolipoylprotein <=> Lipoylprotein. Dihydrolipoylprotein + NAD+ <=> Lipoylprotein + NADH + H+ (R03815, EC 1.8.1.4). Catalysed by dihydrolipoyl dehydrogenase: lpdA.
(4) From the substrate of step 2: Glycine + Tetrahydrofolate <=> Ammonia + 5,10-Methylenetetrahydrofolate. Glycine + Tetrahydrofolate + NAD+ <=> 5,10-Methylenetetrahydrofolate + Ammonia + CO2 + NADH + H+ (R01221, EC 1.4.1.27). Catalysed by glycine cleavage system P protein (glycine dehydrogenase): gcvP; dihydrolipoyl dehydrogenase: lpdA; glycine cleavage system T protein (aminomethyltransferase): gcvT; glycine cleavage system H protein: gcvH (MW290_02135).

## Leucine biosynthesis, 2-oxoisovalerate => 2-oxoisocaproate (module M00432, complete in this genome)
(1) 3-Methyl-2-oxobutanoic acid + Acetyl-CoA <=> alpha-Isopropylmalate. alpha-Isopropylmalate + CoA <=> Acetyl-CoA + 3-Methyl-2-oxobutanoic acid + H2O (R01213, EC 2.3.3.13). Catalysed by 2-isopropylmalate synthase: MW290_25755, leuA (MW290_25760).
(2) alpha-Isopropylmalate => (2R,3S)-3-Isopropylmalate. alpha-Isopropylmalate <=> 2-Isopropylmaleate + H2O (R03968, EC 4.2.1.33). Catalysed by 3-isopropylmalate/(R)-2-methylmalate dehydratase large subunit: MW290_00395, leuC (MW290_17435), leuC (MW290_18490); 3-isopropylmalate/(R)-2-methylmalate dehydratase small subunit: MW290_00390, leuD (MW290_17440), leuD (MW290_18495). Then: (2R,3S)-3-Isopropylmalate <=> 2-Isopropylmaleate + H2O (R04001, EC 4.2.1.33). Catalysed by 3-isopropylmalate/(R)-2-methylmalate dehydratase large subunit: MW290_00395, leuC; 3-isopropylmalate/(R)-2-methylmalate dehydratase small subunit: MW290_00390, leuD.
(3) (2R,3S)-3-Isopropylmalate <=> 4-Methyl-2-oxopentanoate. (2R,3S)-3-Isopropylmalate + NAD+ <=> (2S)-2-Isopropyl-3-oxosuccinate + NADH + H+ (R04426, EC 1.1.1.85). Catalysed by 3-isopropylmalate dehydrogenase: leuB (MW290_18500). Then: 4-Methyl-2-oxopentanoate + CO2 <=> (2S)-2-Isopropyl-3-oxosuccinate (R01652). Non-enzymatic.

## Fatty acid biosynthesis, initiation (module M00082, complete in this genome)
(1) Acetyl-CoA <=> Malonyl-CoA. ATP + Acetyl-CoA + HCO3- <=> ADP + Orthophosphate + Malonyl-CoA (R00742, EC 6.4.1.2). Catalysed by acetyl-CoA carboxylase, biotin carboxylase subunit: accC (MW290_27780); acetyl-CoA carboxylase carboxyl transferase subunit alpha: MW290_19215; acetyl-CoA carboxylase carboxyl transferase subunit beta: accD (MW290_18535); acetyl-CoA carboxylase biotin carboxyl carrier protein: accB (MW290_27775); acetyl-CoA/propionyl-CoA/long-chain acyl-CoA carboxylase, biotin carboxylase, biotin carboxyl carrier protein: MW290_25960.
(2) Malonyl-CoA <=> Malonyl-[acyl-carrier protein]. Malonyl-CoA + Acyl-carrier protein <=> CoA + Malonyl-[acyl-carrier protein] (R01626, EC 2.3.1.39). Catalysed by [acyl-carrier-protein] S-malonyltransferase: fabD (MW290_27220).
(3) From the substrate of step 1: Acetyl-CoA <=> Acetyl-[acyl-carrier protein]. Reaction R01624. No gene is listed for this step.
(4) Acetyl-[acyl-carrier protein] + Malonyl-[acyl-carrier protein] <=> Acetoacetyl-[acp]. Reaction R04355 (fabF), as in step 1 of module M00083.
* Alternative to steps 3-4: Acetyl-CoA + Malonyl-[acyl-carrier protein] <=> Acetoacetyl-[acp]. Acetyl-CoA + Malonyl-[acyl-carrier protein] <=> Acetoacetyl-[acp] + CoA + CO2 (R10707, EC 2.3.1.180). Catalysed by 3-oxoacyl-[acyl-carrier-protein] synthase III: MW290_27225.

## dTDP-L-Rha biosynthesis, Glc-1P => dTDP-L-Rha (module M00793, complete in this genome)
(1) D-Glucose 1-phosphate <=> dTDP-glucose. dTTP + D-Glucose 1-phosphate <=> Diphosphate + dTDP-glucose (R02328, EC 2.7.7.24). Catalysed by glucose-1-phosphate thymidylyltransferase: rfbA (MW290_27440).
(2) dTDP-glucose <=> dTDP-4-oxo-6-deoxy-D-glucose. dTDP-glucose <=> dTDP-4-oxo-6-deoxy-D-glucose + H2O (R06513, EC 4.2.1.46). Catalysed by dTDP-glucose 4,6-dehydratase: rfbB (MW290_27450).
(3) dTDP-4-oxo-6-deoxy-D-glucose <=> dTDP-4-dehydro-beta-L-rhamnose (R06514, EC 5.1.3.13). Catalysed by dTDP-4-dehydrorhamnose 3,5-epimerase: rfbC (MW290_27435).
(4) dTDP-4-dehydro-beta-L-rhamnose <=> dTDP-L-rhamnose. dTDP-L-rhamnose + NADP+ <=> dTDP-4-dehydro-beta-L-rhamnose + NADPH + H+ (R02777, EC 1.1.1.133). Catalysed by dTDP-4-dehydrorhamnose reductase: rfbD (MW290_27445).

## Lipoic acid biosynthesis, plants and bacteria, octanoyl-ACP => dihydrolipoyl-E2/H (module M00881, complete in this genome)
(1) Octanoyl-[acp] <=> [Lipoyl-carrier protein E2]-N6-octanoyl-L-lysine. Octanoyl-[acp] + Lipoyl-carrier protein E2 <=> [Lipoyl-carrier protein E2]-N6-octanoyl-L-lysine + Acyl-carrier protein (R12427, EC 2.3.1.181). Catalysed by lipoyl(octanoyl) transferase: lipB (MW290_29430).
(2) [Lipoyl-carrier protein E2]-N6-octanoyl-L-lysine <=> Enzyme N6-(dihydrolipoyl)lysine. [Lipoyl-carrier protein E2]-N6-octanoyl-L-lysine + [Fe-S] cluster scaffold protein carrying a [4Fe-4S]2+ cluster + 2 S-Adenosyl-L-methionine + 2 Reduced [2Fe-2S] ferredoxin + 8 H+ <=> Enzyme N6-(dihydrolipoyl)lysine + [Fe-S] cluster scaffold protein + 2 Hydrogen sulfide + 4 Fe2+ + 2 L-Methionine + 2 5'-Deoxyadenosine + 2 Oxidized [2Fe-2S] ferredoxin (R12423, EC 2.8.1.8). Catalysed by lipoyl synthase: lipA (MW290_04430), lipA (MW290_29425).
(3) From the substrate of step 1: Octanoyl-[acp] <=> [Glycine cleavage system H]-N6-octanoyl-L-lysine. Octanoyl-[acp] + Glycine cleavage system H <=> [Glycine cleavage system H]-N6-octanoyl-L-lysine + Acyl-carrier protein (R12428, EC 2.3.1.181). Catalysed by lipoyl(octanoyl) transferase: lipB.
(4) [Glycine cleavage system H]-N6-octanoyl-L-lysine <=> Dihydrolipoylprotein. [Glycine cleavage system H]-N6-octanoyl-L-lysine + [Fe-S] cluster scaffold protein carrying a [4Fe-4S]2+ cluster + 2 S-Adenosyl-L-methionine + 2 Reduced [2Fe-2S] ferredoxin + 8 H+ <=> Dihydrolipoylprotein + [Fe-S] cluster scaffold protein + 2 Hydrogen sulfide + 4 Fe2+ + 2 L-Methionine + 2 5'-Deoxyadenosine + 2 Oxidized [2Fe-2S] ferredoxin (R12424, EC 2.8.1.8). Catalysed by lipoyl synthase: lipA.

## Guanine ribonucleotide degradation, GMP => Urate (module M00959, complete in this genome)
(1) GMP <=> Guanosine. GMP + H2O <=> Guanosine + Orthophosphate (R01227, EC 3.1.3.5). Catalysed by 5'-nucleotidase: MW290_03015, MW290_16645; 5'/3'-nucleotidase: surE; 5'-nucleotidase / UDP-sugar diphosphatase: MW290_31085.
(2) Guanosine <=> Guanine. Guanosine + Orthophosphate <=> Guanine + alpha-D-Ribose 1-phosphate (R02147, EC 2.4.2.1). Catalysed by purine-nucleoside/S-methyl-5'-thioadenosine phosphorylase / adenosine deaminase: pgeF.
(3) Guanine <=> Xanthine. Guanine + H2O <=> Xanthine + Ammonia (R01676, EC 3.5.4.3). Catalysed by guanine deaminase: guaD (MW290_06440).
(4) Xanthine <=> Urate. Reaction R02103 (MW290_10580, MW290_13815, MW290_10585, MW290_13810, xdhA, xdhB, MW290_10590, paoA), as in step 7 of module M00958.

## GDP-DDmanHep biosynthesis, sedoheptulose-7P => GDP-DDmanHep (module M01028, complete in this genome)
(1) Sedoheptulose 7-phosphate <=> D-glycero-alpha-D-manno-Heptose 7-phosphate (R09769, EC 5.3.1.28). Catalysed by D-sedoheptulose 7-phosphate isomerase: MW290_20920, MW290_21695, MW290_27365, MW290_31780.
(2) D-glycero-alpha-D-manno-Heptose 7-phosphate <=> D-glycero-alpha-D-manno-Heptose 1,7-bisphosphate. D-glycero-alpha-D-manno-Heptose 7-phosphate + ATP <=> D-glycero-alpha-D-manno-Heptose 1,7-bisphosphate + ADP (R09770, EC 2.7.1.168). Catalysed by D-glycero-alpha-D-manno-heptose-7-phosphate kinase: MW290_21700, MW290_27360.
(3) D-glycero-alpha-D-manno-Heptose 1,7-bisphosphate <=> D-glycero-alpha-D-manno-Heptose 1-phosphate. D-glycero-alpha-D-manno-Heptose 1,7-bisphosphate + H2O <=> D-glycero-alpha-D-manno-Heptose 1-phosphate + Orthophosphate (R09771, EC 3.1.3.83). Catalysed by D-glycero-D-manno-heptose 1,7-bisphosphate phosphatase: MW290_08435, gmhB (MW290_20905), gmhB (MW290_29200).
(4) D-glycero-alpha-D-manno-Heptose 1-phosphate <=> GDP-D-glycero-alpha-D-manno-heptose. D-glycero-alpha-D-manno-Heptose 1-phosphate + GTP <=> GDP-D-glycero-alpha-D-manno-heptose + Diphosphate (R09772, EC 2.7.7.71). Catalysed by D-glycero-alpha-D-manno-heptose 1-phosphate guanylyltransferase: MW290_21690.

## UDP-GalNAcA biosynthesis, UDP-GlcNAc => UDP-GalNAcA (module M01036, complete in this genome)
(1) UDP-N-acetyl-alpha-D-glucosamine <=> UDP-N-acetyl-2-amino-2-deoxy-D-glucuronate. UDP-N-acetyl-alpha-D-glucosamine + 2 NAD+ + H2O <=> UDP-N-acetyl-2-amino-2-deoxy-D-glucuronate + 2 NADH + 2 H+ (R00421, EC 1.1.1.136). Catalysed by UDP-N-acetyl-D-glucosamine/UDP-N-acetyl-D-galactosamine dehydrogenase: MW290_15045.
(2) UDP-N-acetyl-2-amino-2-deoxy-D-glucuronate <=> UDP-N-acetyl-D-galactosaminuronic acid (R08706, EC 5.1.3.45). Catalysed by UDP-N-acetylglucosamine/UDP-N-acetyl-alpha-D-glucosaminouronate 4-epimerase: MW290_15040.
(3) From the substrate of step 1: UDP-N-acetyl-alpha-D-glucosamine <=> UDP-N-acetyl-D-galactosamine (R00418, EC 5.1.3.7). Catalysed by UDP-N-acetylglucosamine/UDP-N-acetyl-alpha-D-glucosaminouronate 4-epimerase: MW290_15040.
(4) UDP-N-acetyl-D-galactosamine <=> UDP-N-acetyl-D-galactosaminuronic acid. UDP-N-acetyl-D-galactosamine + 2 NAD+ + H2O <=> UDP-N-acetyl-D-galactosaminuronic acid + 2 NADH + 2 H+ (R06894, EC 1.1.1.-). Catalysed by UDP-N-acetyl-D-glucosamine/UDP-N-acetyl-D-galactosamine dehydrogenase: MW290_15045.

## UDP-MurNAc biosynthesis, anhMurNAc => UDP-MurNAc (module M00996, complete in this genome)
(1) 1,6-Anhydro-N-acetyl-beta-muramate <=> N-Acetylmuramic acid 6-phosphate. ATP + 1,6-Anhydro-N-acetyl-beta-muramate + H2O <=> ADP + N-Acetylmuramic acid 6-phosphate (R12755, EC 2.7.1.170). Catalysed by anhydro-N-acetylmuramic acid kinase: MW290_15985.
(2) N-Acetylmuramic acid 6-phosphate <=> N-Acetylmuramate. N-Acetylmuramic acid 6-phosphate + H2O <=> N-Acetylmuramate + Orthophosphate (R11785, EC 3.1.3.105). Catalysed by N-acetyl-D-muramate 6-phosphate phosphatase: gph (MW290_20980).
(3) N-Acetylmuramate <=> N-Acetylmuramic acid alpha-1-phosphate. N-Acetylmuramate + ATP <=> N-Acetylmuramic acid alpha-1-phosphate + ADP (R11024, EC 2.7.1.221). Catalysed by N-acetylmuramate 1-kinase: MW290_29875.
(4) N-Acetylmuramic acid alpha-1-phosphate <=> UDP-N-acetylmuramate. N-Acetylmuramic acid alpha-1-phosphate + UTP <=> UDP-N-acetylmuramate + Diphosphate (R11025, EC 2.7.7.99). Catalysed by N-acetyl-alpha-D-muramate 1-phosphate uridylyltransferase: MW290_15750.

## Serine biosynthesis, glycerate-3P => serine (module M00020, complete in this genome)
(1) 3-Phospho-D-glycerate <=> 3-Phosphonooxypyruvate. 3-Phospho-D-glycerate + NAD+ <=> 3-Phosphonooxypyruvate + NADH + H+ (R01513, EC 1.1.1.95). Catalysed by D-3-phosphoglycerate dehydrogenase / 2-oxoglutarate reductase: MW290_07320, MW290_08385, MW290_09095, serA (MW290_14430), MW290_17605, MW290_19665.
(2) 3-Phosphonooxypyruvate <=> O-Phospho-L-serine. O-Phospho-L-serine + 2-Oxoglutarate <=> 3-Phosphonooxypyruvate + L-Glutamate (R04173, EC 2.6.1.52). Catalysed by phosphoserine aminotransferase: serC (MW290_21115).
(3) O-Phospho-L-serine <=> L-Serine. O-Phospho-L-serine + H2O <=> L-Serine + Orthophosphate (R00582, EC 3.1.3.3). Catalysed by phosphoserine phosphatase: serB (MW290_23970).

## Phenylalanine biosynthesis, chorismate => phenylpyruvate => phenylalanine (module M00024, complete in this genome)
(1) Chorismate <=> Prephenate (R01715, EC 5.4.99.5). Catalysed by chorismate mutase / prephenate dehydratase: pheA (MW290_20955).
(2) Prephenate <=> Phenylpyruvate. Prephenate <=> Phenylpyruvate + H2O + CO2 (R01373, EC 4.2.1.51, 4.2.1.91). Catalysed by cyclohexadienyl dehydratase: MW290_21575; chorismate mutase / prephenate dehydratase: pheA.
(3) Phenylpyruvate <=> L-Phenylalanine. L-Phenylalanine + 2-Oxoglutarate <=> Phenylpyruvate + L-Glutamate (R00694, EC 2.6.1.57, 2.6.1.9). Catalysed by histidinol-phosphate aminotransferase: MW290_12455, hisC, MW290_21740; aromatic-amino-acid transaminase: MW290_14870, MW290_22770.

## Proline biosynthesis, glutamate => proline (module M00015, complete in this genome)
(1) L-Glutamate <=> L-Glutamyl 5-phosphate. ATP + L-Glutamate <=> ADP + L-Glutamyl 5-phosphate (R00239, EC 2.7.2.11). Catalysed by glutamate 5-kinase: proB (MW290_28245).
(2) L-Glutamyl 5-phosphate <=> L-Glutamate 5-semialdehyde. L-Glutamate 5-semialdehyde + Orthophosphate + NADP+ <=> L-Glutamyl 5-phosphate + NADPH + H+ (R03313, EC 1.2.1.41). Catalysed by glutamate-5-semialdehyde dehydrogenase: MW290_15815.
(3) L-Glutamate 5-semialdehyde <=> (S)-1-Pyrroline-5-carboxylate. L-Glutamate 5-semialdehyde <=> (S)-1-Pyrroline-5-carboxylate + H2O (R03314). Non-enzymatic.
(4) (S)-1-Pyrroline-5-carboxylate <=> L-Proline. L-Proline + NADP+ <=> (S)-1-Pyrroline-5-carboxylate + NADPH + H+ (R01251, EC 1.5.1.2). Catalysed by pyrroline-5-carboxylate reductase: proC (MW290_31695).

## UDP-Glc biosynthesis, Glc => UDP-Glc (module M00549, complete in this genome)
(1) alpha-D-Glucose <=> alpha-D-Glucose 6-phosphate. ATP + alpha-D-Glucose <=> ADP + alpha-D-Glucose 6-phosphate (R01786, EC 2.7.1.2). Catalysed by glucokinase: MW290_07140, glk (MW290_12965).
(2) alpha-D-Glucose 6-phosphate <=> D-Glucose 1-phosphate. D-Glucose 1-phosphate <=> alpha-D-Glucose 6-phosphate (R00959, EC 5.4.2.2). Catalysed by phosphoglucomutase: MW290_26990.
(3) D-Glucose 1-phosphate <=> UDP-glucose. UTP + D-Glucose 1-phosphate <=> Diphosphate + UDP-glucose (R00289, EC 2.7.7.9). Catalysed by UTP--glucose-1-phosphate uridylyltransferase: galU (MW290_17600).

## Phosphatidylethanolamine (PE) biosynthesis, PA => PS => PE (module M00093, complete in this genome)
(1) Phosphatidate <=> CDP-diacylglycerol. CTP + Phosphatidate <=> Diphosphate + CDP-diacylglycerol (R01799, EC 2.7.7.41). Catalysed by phosphatidate cytidylyltransferase: MW290_24180, MW290_28845.
(2) CDP-diacylglycerol <=> Phosphatidylserine. CDP-diacylglycerol + L-Serine <=> CMP + Phosphatidylserine (R01800, EC 2.7.8.8). Catalysed by CDP-diacylglycerol---serine O-phosphatidyltransferase: MW290_06625, pssA (MW290_25765).
(3) Phosphatidylserine <=> Phosphatidylethanolamine. Phosphatidylserine <=> Phosphatidylethanolamine + CO2 (R02055, EC 4.1.1.65). Catalysed by phosphatidylserine decarboxylase: asd (MW290_12530), asd (MW290_29400).

## Arginine biosynthesis, ornithine => arginine (module M00844, complete in this genome)
(1) Carbamoyl phosphate + L-Ornithine <=> L-Citrulline. Carbamoyl phosphate + L-Ornithine <=> Orthophosphate + L-Citrulline (R01398, EC 2.1.3.3). Catalysed by ornithine carbamoyltransferase: argF (MW290_20705).
(2) L-Citrulline + L-Aspartate <=> N-(L-Arginino)succinate. ATP + L-Citrulline + L-Aspartate <=> AMP + Diphosphate + N-(L-Arginino)succinate (R01954, EC 6.3.4.5). Catalysed by argininosuccinate synthase: argG (MW290_20580).
(3) N-(L-Arginino)succinate <=> L-Arginine + Fumarate. N-(L-Arginino)succinate <=> Fumarate + L-Arginine (R01086, EC 4.3.2.1). Catalysed by argininosuccinate lyase: argH (MW290_05280).

## GDP-Man biosynthesis, Fru-6P => GDP-Man (module M01000, complete in this genome)
(1) D-Fructose 6-phosphate <=> D-Mannose 6-phosphate. D-Mannose 6-phosphate <=> D-Fructose 6-phosphate (R00772, EC 5.3.1.8). Catalysed by mannose-1-phosphate guanylyltransferase / mannose-6-phosphate isomerase: MW290_28490.
(2) D-Mannose 6-phosphate <=> D-Mannose 1-phosphate (R01818, EC 5.4.2.8). Catalysed by phosphomannomutase: MW290_18675.
(3) D-Mannose 1-phosphate <=> GDP-mannose. GTP + D-Mannose 1-phosphate <=> Diphosphate + GDP-mannose (R00885, EC 2.7.7.13). Catalysed by mannose-1-phosphate guanylyltransferase / mannose-6-phosphate isomerase: MW290_28490.

## Cysteine biosynthesis, serine => cysteine (module M00021, complete in this genome)
(1) L-Serine <=> O-Acetyl-L-serine. L-Serine + Acetyl-CoA <=> O-Acetyl-L-serine + CoA (R00586, EC 2.3.1.30). Catalysed by serine O-acetyltransferase: MW290_09280, cysE (MW290_22470).
(2) O-Acetyl-L-serine + Hydrogen sulfide <=> L-Cysteine. O-Acetyl-L-serine + Hydrogen sulfide <=> L-Cysteine + Acetate (R00897, EC 2.5.1.47). Catalysed by cysteine synthase: cysK (MW290_16155).

## Glutathione biosynthesis, glutamate => glutathione (module M00118, complete in this genome)
(1) L-Glutamate <=> gamma-L-Glutamyl-L-cysteine. ATP + L-Glutamate + L-Cysteine <=> ADP + Orthophosphate + gamma-L-Glutamyl-L-cysteine (R00894, EC 6.3.2.2). Catalysed by glutamate---cysteine ligase: gshA (MW290_19610), gshA (MW290_31145); glutamate---cysteine ligase / carboxylate-amine ligase: MW290_17560.
(2) gamma-L-Glutamyl-L-cysteine <=> Glutathione. ATP + gamma-L-Glutamyl-L-cysteine + Glycine <=> ADP + Orthophosphate + Glutathione (R00497, EC 6.3.2.3). Catalysed by glutathione synthase: gshB (MW290_31130).

## Phosphate acetyltransferase-acetate kinase pathway, acetyl-CoA => acetate (module M00579, complete in this genome)
(1) Acetyl-CoA <=> Acetyl phosphate. Acetyl-CoA + Orthophosphate <=> CoA + Acetyl phosphate (R00230, EC 2.3.1.8). Catalysed by phosphate acetyltransferase: MW290_01245; putative phosphotransacetylase: pduL (MW290_03945).
(2) Acetyl phosphate <=> Acetate. ATP + Acetate <=> ADP + Acetyl phosphate (R00315, EC 2.7.2.1). Catalysed by acetate kinase: MW290_01250.

## Proline degradation, proline => glutamate (module M00970, complete in this genome)
(1) L-Proline <=> (S)-1-Pyrroline-5-carboxylate. L-Proline + Quinone <=> (S)-1-Pyrroline-5-carboxylate + Hydroquinone (R01253, EC 1.5.5.2). Catalysed by RHH-type transcriptional regulator, proline utilization regulon repressor / proline dehydrogenase / delta 1-pyrroline-5-carboxylate dehydrogenase: putA (MW290_30715).
(2) (S)-1-Pyrroline-5-carboxylate <=> L-Glutamate 5-semialdehyde. L-Glutamate 5-semialdehyde <=> (S)-1-Pyrroline-5-carboxylate + H2O (R03314). Non-enzymatic.
(3) L-Glutamate 5-semialdehyde <=> L-Glutamate. L-Glutamate 5-semialdehyde + NADP+ + H2O <=> L-Glutamate + NADPH + H+ (R13148, EC 1.2.1.88). Catalysed by RHH-type transcriptional regulator, proline utilization regulon repressor / proline dehydrogenase / delta 1-pyrroline-5-carboxylate dehydrogenase: putA.

## GDP-L-Fuc biosynthesis, GDP-Man => GDP-L-Fuc (module M01016, complete in this genome)
(1) GDP-mannose <=> GDP-4-dehydro-6-deoxy-D-mannose. GDP-mannose <=> GDP-4-dehydro-6-deoxy-D-mannose + H2O (R00888, EC 4.2.1.47). Catalysed by GDPmannose 4,6-dehydratase: gmd (MW290_27375).
(2) GDP-4-dehydro-6-deoxy-D-mannose <=> GDP-L-fucose. GDP-L-fucose + NADP+ <=> GDP-4-dehydro-6-deoxy-D-mannose + NADPH + H+ (R05692, EC 1.1.1.271). Catalysed by GDP-L-fucose synthase: MW290_27370.

## UDP-GlcA/GalA biosynthesis, UDP-Glc => UDP-GlcA => UDP-GalA (module M00999, complete in this genome)
(1) UDP-glucose <=> UDP-glucuronate. UDP-glucose + H2O + 2 NAD+ <=> UDP-glucuronate + 2 NADH + 2 H+ (R00286, EC 1.1.1.22). Catalysed by UDPglucose 6-dehydrogenase: MW290_14725.
(2) UDP-glucuronate <=> UDP-D-galacturonate (R01385, EC 5.1.3.6). Catalysed by UDP-glucuronate 4-epimerase: MW290_14720.

## UDP-Galf biosynthesis, UDP-Glc => UDP-Galf (module M01004, complete in this genome)
(1) UDP-glucose <=> UDP-alpha-D-galactose (R00291, EC 5.1.3.2). Catalysed by UDP-glucose 4-epimerase: MW290_27345, galE (MW290_28485).
(2) UDP-alpha-D-galactose <=> UDP-alpha-D-galactofuranose (R00505, EC 5.4.99.9). Catalysed by UDP-galactopyranose mutase: glf (MW290_08270).

## Cobalamin biosynthesis, anaerobic, uroporphyrinogen III => sirohydrochlorin => cobyrinate a,c-diamide (module M00924, partly present)
(1) Uroporphyrinogen III <=> Precorrin 2. 2 S-Adenosyl-L-methionine + Uroporphyrinogen III <=> 2 S-Adenosyl-L-homocysteine + Precorrin 2 (R03194, EC 2.1.1.107). Catalysed by uroporphyrin-III C-methyltransferase: cobA (MW290_19380), cobA (MW290_22650); uroporphyrinogen III methyltransferase / synthase: MW290_05145.
(2) Precorrin 2 <=> Sirohydrochlorin. Reaction R03947. No gene is listed for this step.
(3) Sirohydrochlorin <=> Cobalt-sirohydrochlorin. Sirohydrochlorin + Cobalt ion <=> Cobalt-sirohydrochlorin + 2 H+ (R05807, EC 4.99.1.3). Catalysed by sirohydrochlorin cobaltochelatase: MW290_12190, MW290_12405.
(4) Cobalt-sirohydrochlorin <=> Cobalt-factor III. Cobalt-sirohydrochlorin + S-Adenosyl-L-methionine <=> Cobalt-factor III + S-Adenosyl-L-homocysteine (R05808, EC 2.1.1.151). Catalysed by precorrin-2/cobalt-factor-2 C20-methyltransferase: cobI (MW290_12425).
